230 (emmaatlls/git_repository_emma): Anaplerotic Reactions
Organism: an organism or community that the file does not name
7 reactions and 9 genes.
The model file names no subsystems; reactions are grouped by the subsystem or pathway that their identifiers have in BiGG, VMH, KEGG or MetaCyc, so a group may be only a fragment of its pathway.

1. Isocitrate lyase (ICL), EC 4.1.3.1
   Isocitrate → Glyoxylate + Succinate  (cytosol)
   Genes: OLAFBI_03812

2. Malate synthase (MALS), EC 2.3.3.9
   Acetyl-CoA + Glyoxylate + H2O → CoA + H+ + L-Malate  (cytosol)
   Genes: OLAFBI_03811

3. Malic enzyme (NADP) (ME2), EC 1.1.1.40
   L-Malate + NADP+ → CO2 + NADPH + Pyruvate  (cytosol)
   Genes: OLAFBI_03714

4. Inorganic diphosphatase (PPA), EC 3.6.1.1
   H2O + Diphosphate → H+ + 2 Phosphate  (cytosol)
   Genes: OLAFBI_01473 or OLAFBI_03480 or OLAFBI_03524 or OLAFBI_03525

5. Inorganic triphosphatase (PPA2), EC 3.6.1.25
   H2O + Inorganic triphosphate → H+ + Phosphate + Diphosphate  (cytosol)
   Genes: OLAFBI_01473 or OLAFBI_03480

6. Phosphoenolpyruvate carboxylase (PPC), EC 4.1.1.31
   CO2 + H2O + Phosphoenolpyruvate → H+ + Oxaloacetate + Phosphate  (cytosol)
   Genes: OLAFBI_00675

7. Phosphoenolpyruvate carboxykinase (PPCK), EC 4.1.1.49
   ATP + Oxaloacetate → ADP + CO2 + Phosphoenolpyruvate  (cytosol)
   Genes: OLAFBI_03408